One subsystem of 1490.0 (lanl/friendlyNets), a genome-scale metabolic model of Paraclostridium bifermentans: 6 reactions and 9 genes.
The model file names no subsystems; reactions are grouped by the subsystem or pathway that their identifiers have in BiGG, VMH, KEGG or MetaCyc, so a group may be only a fragment of its pathway.

1. glycerol:NAD+ 2-oxidoreductase, EC 1.1.1.6
   NAD + Glycerol ⇌ Glycerone + NADH + H+  (cytosol)
   Genes: WP_148551885.1

2. ATP:glycerone phosphotransferase, EC 2.7.1.29
   ATP + Glycerone → ADP + H+ + Glycerone-phosphate  (cytosol)
   Genes: WP_021431212.1

3. ATP:glycerol 3-phosphotransferase, EC 2.7.1.30
   ATP + Glycerol → ADP + H+ + Glycerol-3-phosphate  (cytosol)
   Genes: WP_150886871.1 or WP_021429684.1

4. Glycerol:NAD+ oxidoreductase, EC 1.1.1.-, 1.1.1.1, 1.1.1.21
   NAD + Glycerol ⇌ NADH + H+ + D-Glyceraldehyde  (cytosol)
   Genes: WP_021431319.1 or WP_021431211.1 or WP_150886879.1

5. D-Glyceraldehyde:NAD+ oxidoreductase, EC 1.2.1.3
   H2O + NAD + D-Glyceraldehyde → NADH + 2 H+ + Glycerate  (cytosol)
   Genes: WP_150886150.1

6. propane-1,3-diol:NAD+ 1-oxidoreductase, EC 1.1.1.202
   1,3-Propanediol + NAD ⇌ 3-Hydroxypropanal + NADH + H+  (cytosol)
   Genes: WP_150886504.1

Genes: WP_148551885.1, WP_150886871.1, WP_021429684.1, WP_021431319.1, WP_021431211.1, WP_150886879.1, WP_150886504.1, WP_021431212.1, WP_150886150.1

Subsystem: Glycerolipid metabolism